# DNA replication - Pandoraea pnomenusa 3kgm
KEGG pathway ppk03030
Organism: Pandoraea pnomenusa 3kgm (Prokaryotes > Bacteria > Betaproteobacteria > Pandoraea)
Genes are placed on KEGG's reference pathway by orthology. The organism may not use every step.
Class: Genetic Information Processing > Replication and repair

A complex network of interacting proteins and enzymes is required for DNA replication. Generally, DNA replication follows a multistep enzymatic pathway. At the DNA replication fork, a DNA helicase (DnaB or MCM complex) precedes the DNA synthetic machinery and unwinds the duplex parental DNA in cooperation with the SSB or RPA. On the leading strand, replication occurs continuously in a 5 to 3 direction, whereas on the lagging strand, DNA replication occurs discontinuously by synthesis and joining of short Okazaki fragments. In prokaryotes, the leading strand replication apparatus consists of a DNA polymerase (pol III core), a sliding clamp (beta), and a clamp loader (gamma delta complex). The DNA primase (DnaG) is needed to form RNA primers. Normally, during replication of the lagging-strand DNA template, an RNA primer is removed either by an RNase H or by the 5 to 3 exonuclease activity of DNA pol I, and the DNA ligase joins the Okazaki fragments. In eukaryotes, three DNA polymerases (alpha, delta, and epsilon) have been identified. DNA primase forms a permanent complex with DNA polymerase alpha. PCNA and RFC function as a clamp and a clamp loader. FEN 1 and RNase H1 remove the RNA from the Okazaki fragments and DNA ligase I joins the DNA.

## Genes
- U875_07340: DNA polymerase III subunit epsilon [K02342; EC 2.7.7.7]
- dnaE (U875_04705): DNA polymerase III subunit alpha [K02337; EC 2.7.7.7]
- U875_14635: hypothetical protein [K02343; EC 2.7.7.7]
- U875_10570: DNA polymerase III subunit delta' [K02341; EC 2.7.7.7]
- U875_02345: DNA polymerase III subunit delta [K02340; EC 2.7.7.7]
- U875_17860: DNA polymerase III subunit chi [K02339; EC 2.7.7.7]
- U875_23535: DNA polymerase III subunit beta [K02338; EC 2.7.7.7]
- U875_13360: DNA helicase [K02314; EC 5.6.2.3]
- U875_08050: DNA primase [K02316; EC 2.7.7.101]
- U875_20670: single-stranded DNA-binding protein [K03111]
- rnhA (U875_07345): ribonuclease H [K03469; EC 3.1.26.4]
- U875_12975: ribonuclease HII [K03470; EC 3.1.26.4]
- U875_07965: DNA polymerase I [K02335; EC 2.7.7.7]
- ligA (U875_13075): NAD-dependent DNA ligase LigA [K01972; EC 6.5.1.2]
